One subsystem of 342451.11 (emmamglass/PATHGENN), a genome-scale metabolic model of Staphylococcus saprophyticus subsp. saprophyticus ATCC 15305 = NCTC 7292: 3 reactions and 4 genes.
The model file names no subsystems; reactions are grouped by the subsystem or pathway that their identifiers have in BiGG, VMH, KEGG or MetaCyc, so a group may be only a fragment of its pathway.
Gene identifiers with a prefix, such as ssp:SSP2198, appear to be sequence matches in KEGG and can belong to other species.

- (R)-3-Hydroxybutanoate + NAD ⇌ Acetoacetate + NADH + H+ in the cytosol. 3-Hydroxybutanoate:Nad+ Oxidoreductase, Glyoxysome (EC 1.1.1.30), encoded by ssp:SSP2198.
- Acetoacetate + Succinyl-CoA ⇌ Succinate + Acetoacetyl-CoA in the cytosol. Succinyl-Coa:Acetoacetate Coa-Transferase (EC 2.8.3.5), encoded by ssp:SSP2199 or ssp:SSP2200.
- H2O + Acetyl-CoA + Acetoacetyl-CoA → CoA + H+ + HMG-CoA in the cytosol. Hydroxymethylglutaryl Coa Synthase, Mitochondrial (EC 2.3.3.10, 4.1.3.5), encoded by ssp:SSP0324.

Genes: ssp:SSP2198, ssp:SSP2199, ssp:SSP2200, ssp:SSP0324

Subsystem: Synthesis and degradation of ketone bodies